# Two-component system - Mycobacterium tuberculosis CTRI-2
KEGG pathway mto02020
Organism: Mycobacterium tuberculosis CTRI-2 (Prokaryotes > Bacteria > Actinomycetota > Mycobacterium)
Derived from the reference map by orthology, which does not show that the pathway is active here.
Class: Environmental Information Processing > Signal transduction

Interactions and regulation (reference wiring, genes placed by orthology)
Key: -> activation, -| inhibition, => induced expression, =| repressed expression, --- binding, -+- dissociation, ..> indirect effect, -/- lost interaction, ... state change.
narL =| frdA; frdB; frdC; frdD
narL => narX/narG; narH; narJ; narI
Orthophosphate is linked to senX3 (relation type not given)
senX3 -> regX3 (phosphorylation)
regX3 => pstS3/pstS2/pstS1; senX3
Potassium cation -> kdpD
kdpD -> kdpE (phosphorylation)
kdpE => kdpA; kdpB; kdpC
mprB -> mprA (phosphorylation)
mprA => pepD
CO is linked to MTCTRI2_2065 [dosT] and devS (relation type not given)
devS -> devR (phosphorylation)
MTCTRI2_2065 [dosT] -> devR (phosphorylation)
Nitric oxide is linked to MTCTRI2_2065 [dosT] and devS (relation type not given)
Oxygen is linked to prrB (relation type not given)
prrB -> prrA (phosphorylation)
trcS -> trcR (phosphorylation)
mtrB -> mtrA (phosphorylation)
mtrA => dnaA
glnD -> glnB

Genes
senX3 (MTCTRI2_0495): putative two component sensor histidine kinase SENX3 [K07768; EC 2.7.13.3]
regX3 (MTCTRI2_0496): two component sensory transduction protein RegX3 [K07776]
pstS3 (MTCTRI2_0952): periplasmic phosphate-binding lipoprotein PSTS3 (PBP-3) (PSTS3) (PHOS1) [K02040]
pstS2 (MTCTRI2_0956): periplasmic phosphate-binding lipoprotein PSTS2 (PBP-2) (PSTS2) [K02040]
pstS1 (MTCTRI2_0958): periplasmic phosphate-binding lipoprotein PSTS1 (PBP-1) (PSTS1) [K02040]
htrA (MTCTRI2_1254): serine protease HtrA [K04771; EC 3.4.21.107]
kdpD (MTCTRI2_1054): sensor protein KDPD [K07646; EC 2.7.13.3]
kdpE (MTCTRI2_1053): transcriptional regulatory protein KdpE [K07667]
kdpA (MTCTRI2_1056): potassium-transporting ATPase subunit A [K01546]
kdpB (MTCTRI2_1057): potassium-transporting ATPase subunit B [K01547; EC 7.2.2.6]
kdpC (MTCTRI2_1058): potassium-transporting ATPase subunit C [K01548]
MTCTRI2_1493: unidentified antibiotic-transport integral membrane ABC transporter [K02259; EC 1.17.99.9]
mprB (MTCTRI2_1006): two component sensor kinase MprB [K07653; EC 2.7.13.3]
mprA (MTCTRI2_1005): two component response transcriptional regulatory protein MprA [K07669]
pepD (MTCTRI2_1007): serine protease PepD [K08372; EC 3.4.21.-]
mtrB (MTCTRI2_3312): two component sensory transduction histidine kinase MTRB [K07654; EC 2.7.13.3]
mtrA (MTCTRI2_3313): two component sensory transduction transcriptional regulatory protein MTRA [K07670]
dnaA (MTCTRI2_0001): chromosomal replication initiation protein [K02313]
prrB (MTCTRI2_0925): two component sensor histidine kinase PRRB [K07655; EC 2.7.13.3]
prrA (MTCTRI2_0926): two component response transcriptional regulatory protein PRRA [K07671]
trcS (MTCTRI2_1059): two component sensor histidine kinase TRCS [K07656; EC 2.7.13.3]
trcR (MTCTRI2_1060): two component transcriptional regulator TRCR [K07672]
lpqR (MTCTRI2_0861): lipoprotein LpqR [K08641; EC 3.4.13.22]
citE (MTCTRI2_2544): citrate (Pro-3S)-lyase beta subunit [K01644; EC 4.1.3.34]
MTCTRI2_3139: hypothetical protein [K01644; EC 4.1.3.34]
mez (MTCTRI2_2374): malate dehydrogenase [K00027; EC 1.1.1.38]
narL (MTCTRI2_0867): nitrate/nitrite response transcriptional regulatory protein NarL [K07684]
narX (MTCTRI2_1767): nitrate reductase NarX [K00370; EC 1.7.5.1, 1.7.99.-]
narG (MTCTRI2_1193): respiratory nitrate reductase subunit alpha NarG [K00370; EC 1.7.5.1, 1.7.99.-]
narH (MTCTRI2_1194): respiratory nitrate reductase subunit beta NarH [K00371; EC 1.7.5.1, 1.7.99.-]
narI (MTCTRI2_1196): respiratory nitrate reductase subunit gamma NarI [K00374; EC 1.7.5.1, 1.7.99.-]
narJ (MTCTRI2_1195): respiratory nitrate reductase subunit delta NarJ [K00373]
frdA (MTCTRI2_1594): fumarate reductase flavoprotein subunit [K00244; EC 1.3.5.1]
frdB (MTCTRI2_1595): fumarate reductase iron-sulfur subunit FrdB [K00245; EC 1.3.5.1]
frdC (MTCTRI2_1596): fumarate reductase subunit C [K00246]
frdD (MTCTRI2_1597): fumarate reductase subunit D [K00247]
devS (MTCTRI2_3195): two component sensor histidine kinase DEVS [K07682; EC 2.7.13.3]
MTCTRI2_2065: histidine kinase response regulator [K27105; EC 2.7.13.3]
devR (MTCTRI2_3196): two component transcriptional regulatory protein DevR [K07695]
MTCTRI2_3727: hypothetical protein [K02283; EC 7.4.2.8]
MTCTRI2_3726: transmembrane protein [K12510]
glnD (MTCTRI2_2974): PII uridylyl-transferase [K00990; EC 2.7.7.59]
glnB (MTCTRI2_2975): nitrogen regulatory protein P-II GLNB [K04751]
glnA1 (MTCTRI2_2256): glutamine synthetase GLNA1 (glutamine synthase) (GS-I) [K01915; EC 6.3.1.2]
glnA2 (MTCTRI2_2258): glutamine synthetase [K01915; EC 6.3.1.2]
glnA4 (MTCTRI2_2917): glutamine synthetase [K01915; EC 6.3.1.2]
glnA3 (MTCTRI2_1910): glutamine synthetase [K01915; EC 6.3.1.2]
ltp3 (MTCTRI2_3587): acetyl-CoA acetyltransferase [K00626; EC 2.3.1.9]
fadA5 (MTCTRI2_3610): acetyl-CoA acetyltransferase [K00626; EC 2.3.1.9]
fadA6 (MTCTRI2_3620): acetyl-CoA acetyltransferase [K00626; EC 2.3.1.9]
fadA2 (MTCTRI2_0248): acetyl-CoA acetyltransferase [K00626; EC 2.3.1.9]
fadA (MTCTRI2_0882): acetyl-CoA acetyltransferase [K00626; EC 2.3.1.9]
MTCTRI2_0937: acetyl-CoA acetyltransferase [K00626; EC 2.3.1.9]
fadA4 (MTCTRI2_1360): acetyl-CoA acetyltransferase [K00626; EC 2.3.1.9]
fadA3 (MTCTRI2_1102): acetyl-CoA acetyltransferase [K00626; EC 2.3.1.9]
MTCTRI2_1899: acetyl-CoA acetyltransferase [K00626; EC 2.3.1.9]
dctA (MTCTRI2_2488): C4-dicarboxylate-transport transmembrane protein DctA [K11103]
MTCTRI2_3744: CRP/FNR family transcriptional regulator [K10914]
cydA (MTCTRI2_1650): integral membrane cytochrome D ubiquinol oxidase (subunit I) cydA (cytochrome bd-I oxidase subunit I) [K00425; EC 7.1.1.7]
cydB (MTCTRI2_1649): integral membrane cytochrome D ubiquinol oxidase (subunit II) cydB (cytochrome bd-I oxidase subunit II) [K00426; EC 7.1.1.7]
ptpA (MTCTRI2_2269): phosphotyrosine protein phosphatase PTPA (protein-tyrosine-phosphatase) (PTPase) (LMW phosphatase) [K25307; EC 3.1.3.48]
celA1 (MTCTRI2_0064): endo-1,4-beta-glucanase [K01179; EC 3.2.1.4]
celA2a (MTCTRI2_1119): endo-1,4-beta-glucanase [K01179; EC 3.2.1.4]
celA2b (MTCTRI2_1120): endo-1,4-beta-glucanase [K01179; EC 3.2.1.4]
